# Cardiolipin Biosynthesis CL(i-12:0/18:2(9Z,11Z)/i-19:0/i-16:0) (SMP0049366, PW050274)

Organism: Homo sapiens
Category: Disease

## Description
Cardiolipin (CL) is an important component of the inner mitochondrial membrane where it constitutes about 20% of the total lipid composition. It is essential for the optimal function of numerous enzymes that are involved in mitochondrial energy metabolism. (Wikipedia) Cardiolipin biosynthesis occurs mainly in the mitochondria, but there also exists an alternative synthesis route for CDP-diacylglycerol that takes place in the endoplasmic reticulum. This second route may supplement this pathway. All membrane-localized enzymes are coloured dark green in the image. First, dihydroxyacetone phosphate (or glycerone phosphate) from glycolysis is used by the cytosolic enzyme glycerol-3-phosphate dehydrogenase [NAD(+)] to synthesize sn-glycerol 3-phosphate. Second, the mitochondrial outer membrane enzyme glycerol-3-phosphate acyltransferase esterifies an acyl-group to the sn-1 position of sn-glycerol 3-phosphate to form 1-acyl-sn-glycerol 3-phosphate (lysophosphatidic acid or LPA). Third, the enzyme 1-acyl-sn-glycerol-3-phosphate acyltransferase converts LPA into phosphatidic acid (PA or 1,2-diacyl-sn-glycerol 3-phosphate) by esterifying an acyl-group to the sn-2 position of the glycerol backbone. PA is then transferred to the inner mitochondrial membrane to continue cardiolipin synthesis. Fourth, magnesium-dependent phosphatidate cytidylyltransferase catalyzes the conversion of PA into CDP-diacylglycerol. Fifth, CDP-diacylglycerol--glycerol-3-phosphate 3-phosphatidyltransferase synthesizes phosphatidylglycerophosphate (PGP). Sixth, phosphatidylglycerophosphatase and protein-tyrosine phosphatase dephosphorylates PGP to form phosphatidylglycerol (PG). Last, cardiolipin synthase catalyzes the synthesis of cardiolipin by transferring a phosphatidyl group from a second CDP-diacylglycerol to PG. It requires a divalent metal cation cofactor. Newly synthesized cardiolipins undergo remodeling, a process carried out by the enzyme tafazzin. A mutated tafazzin gene disrupts this post-synthetic remodeling and causes Barth syndrome (BTHS), an X-linked human disease (PMID: 16973164). BTHS patients seem to lack acyl specificity and consequently, many potential cardiolipin species can exist (PMID: 16226238).

## Steps
1. NADH + Dihydroxyacetone phosphate + Hydrogen Ion => NAD + Glycerol 3-phosphate; enzyme: Glycerol-3-phosphate dehydrogenase [NAD(+)], cytoplasmic (GPD1)
2. Isododecanoyl-CoA + Glycerol 3-phosphate => Coenzyme A + LPA(i-12:0/0:0); enzyme: Glycerol-3-phosphate acyltransferase 1, mitochondrial (GPAM)
3. LPA(i-12:0/0:0) + (9Z,11Z)-Octadecadienoyl-CoA => Coenzyme A + PA(i-12:0/18:2(9Z,11Z)); enzyme: 1-acyl-sn-glycerol-3-phosphate acyltransferase epsilon (AGPAT5)
4. Cytidine triphosphate + PA(i-12:0/18:2(9Z,11Z)) => CDP-DG(i-12:0/18:2(9Z,11Z)) + Pyrophosphate; enzyme: Phosphatidate cytidylyltransferase 2 (CDS2); EC 2.7.7.41
5. CDP-DG(i-12:0/18:2(9Z,11Z)) + Glycerol 3-phosphate => Cytidine monophosphate + PGP(i-12:0/18:2(9Z,11Z)); enzyme: CDP-diacylglycerol--glycerol-3-phosphate 3-phosphatidyltransferase, mitochondrial (PGS1); EC 2.7.8.5
6. PGP(i-12:0/18:2(9Z,11Z)) + Water => PG(i-12:0/18:2(9Z,11Z)) + Phosphate; enzyme: Phosphatidylglycerophosphatase and protein-tyrosine phosphatase 1 (PTPMT1)
7. CDP-DG(i-19:0/i-16:0) + PG(i-12:0/18:2(9Z,11Z)) => CL(i-12:0/18:2(9Z,11Z)/i-19:0/i-16:0) + Cytidine monophosphate; enzyme: Cardiolipin synthase (CRLS1)

## Linked pathways
Glycolysis via Dihydroxyacetone phosphate

## Proteins
Phosphatidate cytidylyltransferase 2 (CDS2, O95674); Cardiolipin synthase (CRLS1, Q9UJA2); CDP-diacylglycerol--glycerol-3-phosphate 3-phosphatidyltransferase, mitochondrial (PGS1, Q32NB8); Glycerol-3-phosphate acyltransferase 1, mitochondrial (GPAM, Q9HCL2); Glycerol-3-phosphate dehydrogenase [NAD(+)], cytoplasmic (GPD1, P21695); Phosphatidylglycerophosphatase and protein-tyrosine phosphatase 1 (PTPMT1, Q8WUK0); 1-acyl-sn-glycerol-3-phosphate acyltransferase epsilon (AGPAT5, Q9NUQ2)

## Metabolites
(9Z,11Z)-Octadecadienoyl-CoA; CDP-DG(i-12:0/18:2(9Z,11Z)); CDP-DG(i-19:0/i-16:0); CL(i-12:0/18:2(9Z,11Z)/i-19:0/i-16:0); Coenzyme A; Cytidine monophosphate; Cytidine triphosphate; Dihydroxyacetone phosphate; Glycerol 3-phosphate; Hydrogen Ion; Isododecanoyl-CoA; LPA(i-12:0/0:0); NAD; NADH; PA(i-12:0/18:2(9Z,11Z)); PG(i-12:0/18:2(9Z,11Z)); PGP(i-12:0/18:2(9Z,11Z)); Phosphate; Pyrophosphate; Water

## References
PMID 16678169, PMID 21173190, PMID 22409430, PMID 18238778, PMID 16460752, PMID 24549054, PMID 7772607, PMID 14702039, PMID 17974005